Generated by getModelFromHomology using iCre (pramotec/GSMN_chlamy): Transport, flagella
Organism: an organism or community that the file does not name
7 reactions and 7 genes.

reaction | equation | compartment | EC | gene rule | PMID
FDPtf: fdp transport, flagellar | beta-D-Fructose 1,6-bisphosphate [cytosol] <-> beta-D-Fructose 1,6-bisphosphate [flagellum] | several | - | - | -
H2Otf: H2O periplasm transport | H2O [cytosol] <-> H2O [flagellum] | several | - | g3107.t1 or g2140.t1 | -
NADPHtf: NADPH transport, flagella | Nicotinamide adenine dinucleotide phosphate - reduced [cytosol] <-> Nicotinamide adenine dinucleotide phosphate - reduced [flagellum] | several | - | - | -
NADPtf: NADP transport, flagella | Nicotinamide adenine dinucleotide phosphate [cytosol] <-> Nicotinamide adenine dinucleotide phosphate [flagellum] | several | - | - | -
OAAtf: oxaloacetate transport via diffusion, flagellum | Oxaloacetate [cytosol] <-> Oxaloacetate [flagellum] | several | 5.3.2.2 | - | -
PItf: Phosphate transport, periplasm | H+ [cytosol] + Phosphate [cytosol] <-> H+ [flagellum] + Phosphate [flagellum] | several | - | g12551.t1 or g3986.t1 or g4818.t1 or g5261.t1 or g5262.t1 or g12551.t1 or g3986.t1 or g4818.t1 or g5261.t1 or g5262.t1 or g12551.t1 or g3986.t1 or g4818.t1 or g5261.t1 or g5262.t1 | -
PYRtf: pyruvate transport by free diffusion, flagellar | Pyruvate [cytosol] <-> Pyruvate [flagellum] | several | - | - | -